Organism: Saccharomyces cerevisiae S288C
Source: YMDB

Proteins
Probable 1-acyl-sn-glycerol-3-phosphate acyltransferase (SLC1, YDL052C, P33333); Glycerol-3-phosphate O-acyltransferase 1 (GPT1, YBL011W, P32784); Glycerol-3-phosphate O-acyltransferase 2 (GPT2, YKR067W, P36148); Lysophospholipid acyltransferase (ALE1, YOR175C, Q08548); CDP-diacylglycerol--glycerol-3-phosphate 3-phosphatidyltransferase (PGS1, YCL004W, P25578); Phosphatidate cytidylyltransferase (CDS1, YBR029C, P38221); Cardiolipin synthase (CRD1, YDL142C, Q07560); Lipase 5 (TGL5, YOR081C, Q12043); Lipase 4 (TGL4, YKR089C, P36165); Phosphatidylglycerophosphatase GEP4, mitochondrial (GEP4, YHR100C, P38812); Taz1p (N1NWI7); Cld1p (N1P9W4); Mitochondrial distribution and morphology protein 35 (MDM35, YKL053C-A, O60200); Mitochondrial distribution and morphology protein 10 (MDM10, YAL010C, P18409); Maintenance of mitochondrial morphology protein 1 (MMM1, YLL006W, P41800); Mitochondrial distribution and morphology protein 34 (MDM34, YGL219C, P53083); Phosphatidate cytidylyltransferase, mitochondrial (TAM41, YGR046W, P53230); Protein UPS1, mitochondrial (UPS1, YLR193C, Q05776); Lysophosphatidic acid:oleoyl-CoA acyltransferase 1 (LOA1, YPR139C, Q06508); Mitochondrial distribution and morphology protein 12 (MDM12, YOL009C, Q92328)

Metabolites
Coenzyme A; Glycerol 3-phosphate; Pyrophosphate; LPA(16:0/0:0); Cytidine triphosphate; Palmityl-CoA; Dihydroxyacetone phosphate; Cytidine monophosphate; NADPH; NADP; hexadec-2-enoyl-CoA; palmitoyl-CoA; hydron; water; phosphate; PA(16:0/16:1(9Z)); CL(15:1(9Z)/15:1(11Z)/20:0/22:1(9Z)); 1-MLCL(0:0/16:0/16:0/16:0); 2-MLCL(16:0/16:0/16:0/0:0); CDP-DG(15:1(9Z)/15:1(11Z)); CDP-DG(20:0/22:1(9Z)); PA(15:1(9Z)/15:1(11Z)); PGP(15:1(9Z)/15:1(11Z)); PG(15:1(9Z)/15:1(11Z)); Glycerone phosphate

Reactions of these enzymes among the pathway's metabolites
1. PA(15:1(9Z)/15:1(11Z)) + Hydrogen Ion + Cytidine triphosphate => Pyrophosphate + CDP-DG(15:1(9Z)/15:1(11Z)); enzyme: Phosphatidate cytidylyltransferase (CDS1), Phosphatidate cytidylyltransferase, mitochondrial (TAM41)
2. CDP-DG(15:1(9Z)/15:1(11Z)) + Glycerol 3-phosphate => PGP(15:1(9Z)/15:1(11Z)) + Hydrogen Ion + Cytidine monophosphate; enzyme: CDP-diacylglycerol--glycerol-3-phosphate 3-phosphatidyltransferase (PGS1)
3. PGP(15:1(9Z)/15:1(11Z)) + Water => Phosphate + PG(15:1(9Z)/15:1(11Z)); enzyme: Phosphatidylglycerophosphatase GEP4, mitochondrial (GEP4)
4. PG(15:1(9Z)/15:1(11Z)) + CDP-DG(20:0/22:1(9Z)) => Cytidine monophosphate + Hydrogen Ion + CL(15:1(9Z)/15:1(11Z)/20:0/22:1(9Z)); enzyme: Cardiolipin synthase (CRD1)
5. CL(15:1(9Z)/15:1(11Z)/20:0/22:1(9Z)) => 1-MLCL(0:0/16:0/16:0/16:0); enzyme: Cld1p (N1P9W4)
6. 2-MLCL(16:0/16:0/16:0/0:0) => CL(15:1(9Z)/15:1(11Z)/20:0/22:1(9Z)); enzyme: Taz1p (N1NWI7)

Pathway: Cardiolipin Biosynthesis CL(15:1(9Z)/15:1(11Z)/20:0/22:1(9Z)) (PW012202)